ModelinRefCondition_fmettrna (SystemsBioinformatics/cbmpy): Ubiquinone and other pterpenoids biosynthesis
Organism: an organism or community that the file does not name
7 reactions.
The model file names no subsystems; reactions are grouped by the subsystem or pathway that their identifiers have in BiGG, VMH, KEGG or MetaCyc, so a group may be only a fragment of its pathway.

1. 1,4-dihydroxy-2-naphthoate phytyltransferase (DHNAPHT)
   2 Oxidized ferredoxin + Phytyl diphosphate + 1,4-Dihydroxy-2-naphthoate => H+ + CO2 + Diphosphate + 2 Reduced ferredoxin + Demethylphylloquinone  (cytosol)

2. homogenitisate phytyltransferase (HGPHT), EC 2.5.1.115
   H+ + Homogentisate + Phytyl diphosphate => CO2 + Diphosphate + 2-Methyl-6-phytylquinol  (cytosol)

3. tocopherol cyclase (d) (TOCOPHS2), EC 5.5.1.24
   2-Methyl-6-phytylquinol => delta-Tocopherol  (cytosol)

4. tocopherol O-methyltransferase(2) (TOCOPHOM2), EC 2.1.1.95
   S-Adenosyl-L-methionine + delta-Tocopherol <=> H+ + S-Adenosyl-L-homocysteine + beta-Tocopherol  (cytosol)

5. 2-methyl-6-phytylbenzoquinone methyltransferase (MPBQ), EC 2.1.1.295
   S-Adenosyl-L-methionine + 2-Methyl-6-phytylquinol <=> H+ + S-Adenosyl-L-homocysteine + 2,3-Dimethyl-5-phytylquinol  (cytosol)

6. tocopherol cyclase (g) (TOCOPHS1), EC 5.5.1.24
   2,3-Dimethyl-5-phytylquinol <=> gamma-Tocopherol  (cytosol)

7. tocopherol O-methyltransferase (TOCOPHOM1), EC 2.1.1.95
   S-Adenosyl-L-methionine + gamma-Tocopherol <=> H+ + S-Adenosyl-L-homocysteine + alpha-Tocopherol  (cytosol)